Drug metabolism in Acinetobacter baumannii ABNIH1
Subsystem of AGORA2 Acinetobacter baumannii ABNIH1, a genome-scale metabolic model of Acinetobacter baumannii ABNIH1, version 2.01. It holds 6 reactions and 2 genes.

1. Chloramphenicol Microbiota nitroreduction (CAP_NR)
   Chloramphenicol + H+ + NADPH ⇌ H2O + NADP+ + Nitrosochloramphenicol  (cytosol)
   Genes: 992402.3.141.peg or 992402.3.403.peg

2. Cytochrome Cbb3 oxidase (Ubiquinol), periplasmatic (CCOuqpp)
   4 H+ [cytosol] + 0.5 O2 [cytosol] + Ubiquinol-8 [cytosol] → H2O [cytosol] + 4 H+ [periplasm] + Ubiquinone-8 [cytosol]

3. Clonazepam Microbiota nitroreduction (CZP_NR)
   Clonazepam + 3 H+ + 3 NADPH ⇌ 7-Aminoclonazepam + 2 H2O + 3 NADP+  (cytosol)
   Genes: 992402.3.141.peg or 992402.3.403.peg

4. H+/K+ Gastric/Non-Gastric P-ATPase And ABC ATPase, periplasmatic (HKtpp), EC 3.6.3.10, 3.6.3.12
   ATP [cytosol] + H2O [cytosol] + potassium [periplasm] → ADP [cytosol] + H+ [periplasm] + potassium [cytosol] + phosphate [cytosol]

5. Nitrazepam Microbiota nitroreduction (NZP_NR)
   3 H+ + 3 NADPH + Nitrazepam, Benzalin, Neozepam ⇌ 7-Amino Nitrozepam + 2 H2O + 3 NADP+  (cytosol)
   Genes: 992402.3.141.peg or 992402.3.403.peg

6. NAD(P) transhydrogenase, periplasmatic (THD2pp), EC 1.6.1.1
   2 H+ [periplasm] + NADH [cytosol] + NADP+ [cytosol] → 2 H+ [cytosol] + NAD+ [cytosol] + NADPH [cytosol]

Genes: 992402.3.141.peg, 992402.3.403.peg